Metabolic pathways - Venturia canescens (part 3 of 9)
KEGG pathway vcan01100
Organism: Venturia canescens (Eukaryotes > Animals > Insects > Hymenoptera)
Derived from the reference map by orthology, which does not show that the pathway is active here.

Inositol phosphate metabolism, PI=> PIP2 => Ins(1,4,5)P3 => Ins(1,3,4,5)P4 (module M00130, complete in this genome)
2. 1-Phosphatidyl-1D-myo-inositol 4-phosphate <=> 1-Phosphatidyl-D-myo-inositol 4,5-bisphosphate. ATP + 1-Phosphatidyl-1D-myo-inositol 4-phosphate <=> ADP + 1-Phosphatidyl-D-myo-inositol 4,5-bisphosphate (R03469, EC 2.7.1.68). Catalysed by 1-phosphatidylinositol-4-phosphate 5-kinase: PIP5K59B (122415584).
3. 1-Phosphatidyl-D-myo-inositol 4,5-bisphosphate <=> D-myo-Inositol 1,4,5-trisphosphate. 1-Phosphatidyl-D-myo-inositol 4,5-bisphosphate + H2O <=> D-myo-Inositol 1,4,5-trisphosphate + 1,2-Diacyl-sn-glycerol (R03435, EC 3.1.4.11). Catalysed by phosphatidylinositol phospholipase C, gamma-1: sl (122417062); phosphatidylinositol phospholipase C, beta: Plc21C (122405701), 122414274, 122417842; phosphatidylinositol phospholipase C, epsilon: 122410222.
4. D-myo-Inositol 1,4,5-trisphosphate <=> 1D-myo-Inositol 1,3,4,5-tetrakisphosphate. ATP + D-myo-Inositol 1,4,5-trisphosphate <=> ADP + 1D-myo-Inositol 1,3,4,5-tetrakisphosphate (R03433, EC 2.7.1.127). Catalysed by 1D-myo-inositol-triphosphate 3-kinase: IP3K1 (122409061), IP3K2 (122416270).

Inositol phosphate metabolism, Ins(1,3,4,5)P4 => Ins(1,3,4)P3 => myo-inositol (module M00131, complete in this genome)
1. 1D-myo-Inositol 1,3,4,5-tetrakisphosphate <=> 1D-myo-Inositol 1,3,4-trisphosphate. 1D-myo-Inositol 1,3,4,5-tetrakisphosphate + H2O <=> 1D-myo-Inositol 1,3,4-trisphosphate + Orthophosphate (R03430, EC 3.1.3.56). Catalysed by inositol polyphosphate 5-phosphatase INPP5A: 5PtaseI (122406655); inositol polyphosphate 5-phosphatase INPP5J/K: 122409953.
2. 1D-myo-Inositol 1,3,4-trisphosphate <=> D-myo-Inositol 3,4-bisphosphate. 1D-myo-Inositol 1,3,4-trisphosphate + H2O <=> D-myo-Inositol 3,4-bisphosphate + Orthophosphate (R03427, EC 3.1.3.57). Catalysed by inositol polyphosphate 1-phosphatase: Ipp (122406113).
3. D-myo-Inositol 3,4-bisphosphate <=> 1D-myo-Inositol 3-phosphate. D-myo-Inositol 3,4-bisphosphate + H2O <=> 1D-myo-Inositol 3-phosphate + Orthophosphate (R04372, EC 3.1.3.66). Catalysed by inositol polyphosphate-4-phosphatase: 122417260.
4. 1D-myo-Inositol 3-phosphate <=> myo-Inositol. 1D-myo-Inositol 3-phosphate + H2O <=> myo-Inositol + Orthophosphate (R01187, EC 3.1.3.25). Catalysed by myo-inositol-1(or 4)-monophosphatase: 122411210, 122411212, 122411213, 122411214, 122417246.

Glycosaminoglycan biosynthesis, linkage tetrasaccharide (module M00057, complete in this genome)
1. [Protein]-L-serine <=> (Xyl)1 (Ser)1. UDP-D-xylose + [Protein]-L-serine <=> UDP + G00154 (R05925, EC 2.4.2.26). Catalysed by protein xylosyltransferase: oxt (122416071).
2. (Xyl)1 (Ser)1 <=> (Gal)1 (Xyl)1 (Ser)1. UDP-D-galactose + G00154 <=> UDP + G00155 (R05926, EC 2.4.1.133). Catalysed by xylosylprotein 4-beta-galactosyltransferase: beta4GalT7 (122410728).
3. (Gal)1 (Xyl)1 (Ser)1 <=> (Gal)2 (Xyl)1 (Ser)1. UDP-D-galactose + G00155 <=> UDP + G00156 (R05927, EC 2.4.1.134). Catalysed by galactosylxylosylprotein 3-beta-galactosyltransferase: beta3GalTII (122408940).
4. (Gal)2 (Xyl)1 (Ser)1 <=> (Gal)2 (GlcA)1 (Xyl)1 (Ser)1. UDP-D-glucuronate + G00156 <=> UDP + G00157 (R05928, EC 2.4.1.135). Catalysed by galactosylgalactosylxylosylprotein 3-beta-glucuronosyltransferase 3: GlcAT-I (122416583).

Glycine cleavage system (module M00621, complete in this genome)
1. Glycine + Lipoylprotein <=> [Protein]-S8-aminomethyldihydrolipoyllysine + CO2 (R03425, EC 1.4.4.2). Catalysed by glycine cleavage system P protein (glycine dehydrogenase): 122406577.
2. [Protein]-S8-aminomethyldihydrolipoyllysine + Tetrahydrofolate <=> Dihydrolipoylprotein + 5,10-Methylenetetrahydrofolate + Ammonia (R04125, EC 2.1.2.10). Catalysed by glycine cleavage system T protein (aminomethyltransferase): 122413971.
3. Dihydrolipoylprotein <=> Lipoylprotein. Dihydrolipoylprotein + NAD+ <=> Lipoylprotein + NADH + H+ (R03815, EC 1.8.1.4). Catalysed by dihydrolipoyl dehydrogenase: 122413503.
4. From the substrate of step 2: Glycine + Tetrahydrofolate <=> Ammonia + 5,10-Methylenetetrahydrofolate. Glycine + Tetrahydrofolate + NAD+ <=> 5,10-Methylenetetrahydrofolate + Ammonia + CO2 + NADH + H+ (R01221, EC 1.4.1.27). Catalysed by glycine cleavage system P protein (glycine dehydrogenase): 122406577; dihydrolipoyl dehydrogenase: 122413503; glycine cleavage system T protein (aminomethyltransferase): 122413971; glycine cleavage system H protein: ppl (122416879).

Galactose degradation, Leloir pathway, galactose => alpha-D-glucose-1P (module M00632, complete in this genome)
1. D-Galactose <=> alpha-D-Galactose (R10619, EC 5.1.3.3). Catalysed by aldose 1-epimerase: 122415671, 122416572, 122419540.
2. alpha-D-Galactose <=> alpha-D-Galactose 1-phosphate. ATP + alpha-D-Galactose <=> ADP + alpha-D-Galactose 1-phosphate (R01092, EC 2.7.1.6). Catalysed by galactokinase: 122419055.
3. alpha-D-Galactose 1-phosphate + UDP-glucose <=> UDP-alpha-D-galactose + D-Glucose 1-phosphate. UDP-glucose + alpha-D-Galactose 1-phosphate <=> D-Glucose 1-phosphate + UDP-alpha-D-galactose (R00955, EC 2.7.7.12). Catalysed by UDPglucose--hexose-1-phosphate uridylyltransferase: Galt (122413263).
4. UDP-alpha-D-galactose <=> UDP-glucose. UDP-glucose <=> UDP-alpha-D-galactose (R00291, EC 5.1.3.2). Catalysed by UDP-glucose 4-epimerase: 122409906, 122410422, 122412410.

Fatty acid biosynthesis, initiation (module M00082, complete in this genome)
1. Acetyl-CoA <=> Malonyl-CoA. ATP + Acetyl-CoA + HCO3- <=> ADP + Orthophosphate + Malonyl-CoA (R00742, EC 6.4.1.2). Catalysed by acetyl-CoA carboxylase / biotin carboxylase 1: ACC (122413294).
2. Malonyl-CoA <=> Malonyl-[acyl-carrier protein]. Malonyl-CoA + Acyl-carrier protein <=> CoA + Malonyl-[acyl-carrier protein] (R01626, EC 2.3.1.39, 2.3.1.85). Catalysed by [acyl-carrier-protein] S-malonyltransferase: beg (122418076); fatty acid synthase, animal type: FASN1, FASN3.
3. From the substrate of step 1: Acetyl-CoA <=> Acetyl-[acyl-carrier protein]. Acetyl-CoA + Acyl-carrier protein <=> CoA + Acetyl-[acyl-carrier protein] (R01624, EC 2.3.1.85). Catalysed by fatty acid synthase, animal type: FASN1, FASN3.
4. Acetyl-[acyl-carrier protein] + Malonyl-[acyl-carrier protein] <=> Acetoacetyl-[acp]. Reaction R04355 (FASN1, FASN3, 122409617), as in step 1 of module M00083.

Triacylglycerol biosynthesis (module M00089, complete in this genome)
1. sn-Glycerol 3-phosphate <=> 1-Acyl-sn-glycerol 3-phosphate. sn-Glycerol 3-phosphate + Acyl-CoA <=> 1-Acyl-sn-glycerol 3-phosphate + CoA (R00851, EC 2.3.1.15). Catalysed by glycerol-3-phosphate O-acyltransferase 1/2: mino (122406641); glycerol-3-phosphate O-acyltransferase 3/4: Gpat4 (122406861).
2. 1-Acyl-sn-glycerol 3-phosphate <=> Phosphatidate. Phosphatidate + CoA <=> 1-Acyl-sn-glycerol 3-phosphate + Acyl-CoA (R02241, EC 2.3.1.51). Catalysed by lysophosphatidate acyltransferase: 122408682, Agpat1 (122411556); lysocardiolipin and lysophospholipid acyltransferase: 122412635; lysophosphatidic acid acyltransferase / lysophosphatidylinositol acyltransferase: 122412758.
3. Phosphatidate <=> 1,2-Diacyl-sn-glycerol. Phosphatidate + H2O <=> 1,2-Diacyl-sn-glycerol + Orthophosphate (R02239, EC 3.1.3.4). Catalysed by phospholipid phosphatase: wun (122413198); phosphatidate phosphatase LPIN: Lpin (122415742).
4. 1,2-Diacyl-sn-glycerol <=> Triacylglycerol. Triacylglycerol + CoA <=> 1,2-Diacyl-sn-glycerol + Acyl-CoA (R02251, EC 2.3.1.20). Catalysed by diacylglycerol O-acyltransferase 1: mdy (122418048).

UDP-GlcNAc biosynthesis, eukaryotes, Fru-6P => UDP-GlcNAc (module M00892, complete in this genome)
1. D-Fructose 6-phosphate <=> D-Glucosamine 6-phosphate. L-Glutamine + D-Fructose 6-phosphate <=> L-Glutamate + D-Glucosamine 6-phosphate (R00768, EC 2.6.1.16). Catalysed by glutamine---fructose-6-phosphate transaminase (isomerizing): 122409284.
2. D-Glucosamine 6-phosphate <=> N-Acetyl-D-glucosamine 6-phosphate. Acetyl-CoA + D-Glucosamine 6-phosphate <=> CoA + N-Acetyl-D-glucosamine 6-phosphate (R02058, EC 2.3.1.4). Catalysed by glucosamine-phosphate N-acetyltransferase: Gnpnat (122408752).
3. N-Acetyl-D-glucosamine 6-phosphate <=> N-Acetyl-alpha-D-glucosamine 1-phosphate (R08193, EC 5.4.2.3). Catalysed by phosphoacetylglucosamine mutase: nst (122411477).
4. N-Acetyl-alpha-D-glucosamine 1-phosphate <=> UDP-N-acetyl-alpha-D-glucosamine. UTP + N-Acetyl-alpha-D-glucosamine 1-phosphate <=> Diphosphate + UDP-N-acetyl-alpha-D-glucosamine (R00416, EC 2.7.7.23). Catalysed by UDP-N-acetylglucosamine/UDP-N-acetylgalactosamine diphosphorylase: mmy (122409154).

Proline metabolism (module M00972, complete in this genome)
1. L-Ornithine <=> L-Glutamate 5-semialdehyde. L-Ornithine + 2-Oxoglutarate <=> L-Glutamate 5-semialdehyde + L-Glutamate (R00667, EC 2.6.1.13). Catalysed by ornithine--oxo-acid transaminase: Oat (122412132), 122412740.
2. L-Glutamate 5-semialdehyde <=> (S)-1-Pyrroline-5-carboxylate. L-Glutamate 5-semialdehyde <=> (S)-1-Pyrroline-5-carboxylate + H2O (R03314). Non-enzymatic.
3. (S)-1-Pyrroline-5-carboxylate <=> L-Proline. L-Proline + NAD+ <=> (S)-1-Pyrroline-5-carboxylate + NADH + H+ (R01248, EC 1.5.1.2). Catalysed by pyrroline-5-carboxylate reductase: P5cr (122408248), 122409544. Alternatively: L-Proline + NADP+ <=> (S)-1-Pyrroline-5-carboxylate + NADPH + H+ (R01251, EC 1.5.1.2). Catalysed by pyrroline-5-carboxylate reductase: P5cr, 122409544.
4. L-Proline <=> (S)-1-Pyrroline-5-carboxylate. L-Proline + Quinone <=> (S)-1-Pyrroline-5-carboxylate + Hydroquinone (R01253, EC 1.5.5.2). Catalysed by proline dehydrogenase: slgA (122406785).

GPI-anchor remodeling (module M00983, complete in this genome)
1. C22970 <=> C22971. C22970 + H2O <=> C22971 + Hexadecanoic acid (R13398, EC 3.-.-.-). Catalysed by GPI inositol-deacylase: PGAP1 (122410467).
2. C22971 <=> C22963. C22971 + H2O <=> C22963 + Ethanolamine phosphate (R13399, EC 3.1.-.-). Catalysed by ethanolamine phosphate phosphodiesterase: PGAP5 (122415675).
3. C22963 <=> C22964. C22963 + H2O <=> C22964 + Unsaturated fatty acid (R13394, EC 3.1.1.-). Catalysed by post-GPI attachment to proteins factor 3: PGAP3 (122409504).
4. C22964 <=> C22965. C22964 + Stearoyl-CoA <=> C22965 + CoA (R13396, EC 2.3.1.-). Catalysed by post-GPI attachment to proteins factor 2: 122405839, 122407602.

Serine biosynthesis, glycerate-3P => serine (module M00020, complete in this genome)
1. 3-Phospho-D-glycerate <=> 3-Phosphonooxypyruvate. 3-Phospho-D-glycerate + NAD+ <=> 3-Phosphonooxypyruvate + NADH + H+ (R01513, EC 1.1.1.95). Catalysed by D-3-phosphoglycerate dehydrogenase / 2-oxoglutarate reductase: 122409868.
2. 3-Phosphonooxypyruvate <=> O-Phospho-L-serine. O-Phospho-L-serine + 2-Oxoglutarate <=> 3-Phosphonooxypyruvate + L-Glutamate (R04173, EC 2.6.1.52). Catalysed by phosphoserine aminotransferase: 122410229.
3. O-Phospho-L-serine <=> L-Serine. O-Phospho-L-serine + H2O <=> L-Serine + Orthophosphate (R00582, EC 3.1.3.3). Catalysed by phosphoserine phosphatase: aay (122409196).

GABA (gamma-Aminobutyrate) shunt (module M00027, complete in this genome)
1. L-Glutamate <=> 4-Aminobutanoate. L-Glutamate <=> 4-Aminobutanoate + CO2 (R00261, EC 4.1.1.15). Catalysed by glutamate decarboxylase: Gad1 (122418172).
2. 4-Aminobutanoate <=> Succinate semialdehyde. 4-Aminobutanoate + 2-Oxoglutarate <=> Succinate semialdehyde + L-Glutamate (R01648, EC 2.6.1.19). Catalysed by 4-aminobutyrate aminotransferase / (S)-3-amino-2-methylpropionate transaminase: Gabat (122409973).
3. Succinate semialdehyde <=> Succinate. Succinate semialdehyde + NAD+ + H2O <=> Succinate + NADH + H+ (R00713, EC 1.2.1.24). Catalysed by succinate-semialdehyde dehydrogenase: Ssadh (122406677).

C10-C20 isoprenoid biosynthesis, non-plant eukaryotes (module M00367, complete in this genome)
1. Dimethylallyl diphosphate + Isopentenyl diphosphate <=> Geranyl diphosphate. Dimethylallyl diphosphate + Isopentenyl diphosphate <=> Diphosphate + Geranyl diphosphate (R01658, EC 2.5.1.1). Catalysed by farnesyl diphosphate synthase: Fpps (122413721); geranylgeranyl diphosphate synthase, type III: qm (122409774).
2. Geranyl diphosphate + Isopentenyl diphosphate <=> trans,trans-Farnesyl diphosphate. Geranyl diphosphate + Isopentenyl diphosphate <=> Diphosphate + trans,trans-Farnesyl diphosphate (R02003, EC 2.5.1.10). Catalysed by farnesyl diphosphate synthase: Fpps; geranylgeranyl diphosphate synthase, type III: qm.
3. trans,trans-Farnesyl diphosphate + Isopentenyl diphosphate <=> Geranylgeranyl diphosphate. trans,trans-Farnesyl diphosphate + Isopentenyl diphosphate <=> Diphosphate + Geranylgeranyl diphosphate (R02061, EC 2.5.1.29). Catalysed by geranylgeranyl diphosphate synthase, type III: qm.

Inositol phosphate metabolism, Ins(1,3,4)P3 => phytate (module M00132, complete in this genome)
1. 1D-myo-Inositol 1,3,4-trisphosphate <=> 1D-myo-Inositol 1,3,4,6-tetrakisphosphate. ATP + 1D-myo-Inositol 1,3,4-trisphosphate <=> ADP + 1D-myo-Inositol 1,3,4,6-tetrakisphosphate (R03429, EC 2.7.1.159). Catalysed by inositol-1,3,4-trisphosphate 5/6-kinase / inositol-tetrakisphosphate 1-kinase: 122415869.
2. 1D-myo-Inositol 1,3,4,6-tetrakisphosphate <=> 1D-myo-Inositol 1,3,4,5,6-pentakisphosphate. ATP + 1D-myo-Inositol 1,3,4,6-tetrakisphosphate <=> ADP + 1D-myo-Inositol 1,3,4,5,6-pentakisphosphate (R03478, EC 2.7.1.140). Catalysed by inositol-polyphosphate multikinase: Ipk2 (122411652).
3. 1D-myo-Inositol 1,3,4,5,6-pentakisphosphate <=> Phytic acid. Phytic acid + ADP <=> 1D-myo-Inositol 1,3,4,5,6-pentakisphosphate + ATP (R05202, EC 2.7.1.158). Catalysed by inositol-pentakisphosphate 2-kinase: Ipk1 (122412966).

Glycosaminoglycan biosynthesis, chondroitin sulfate backbone (module M00058, complete in this genome)
1. (Gal)2 (GlcA)1 (Xyl)1 (Ser)1 <=> (Gal)2 (GalNAc)1 (GlcA)1 (Xyl)1 (Ser)1. UDP-N-acetyl-D-galactosamine + G00157 <=> UDP + G00158 (R05929, EC 2.4.1.174). Catalysed by chondroitin sulfate N-acetylgalactosaminyltransferase 1/2: Csgalnact (122409117).
2. (Gal)2 (GalNAc)1 (GlcA)1 (Xyl)1 (Ser)1 <=> (Gal)2 (GalNAc)1 (GlcA)2 (Xyl)1 (Ser)1. UDP-D-glucuronate + G00158 <=> UDP + G00159 (R05931, EC 2.4.1.226). Catalysed by chondroitin polymerizing factor: Chpf (122413547); chondroitin sulfate synthase: Chsy (122415964).
3. (Gal)2 (GalNAc)1 (GlcA)2 (Xyl)1 (Ser)1 <=> (Gal)2 (GalNAc)2 (GlcA)2 (Xyl)1 (Ser)1. UDP-N-acetyl-D-galactosamine + G00159 <=> UDP + G00160 (R05932, EC 2.4.1.175). Catalysed by chondroitin polymerizing factor: Chpf; chondroitin sulfate synthase: Chsy.

Glycosaminoglycan biosynthesis, heparan sulfate backbone (module M00059, complete in this genome)
1. (Gal)2 (GlcA)1 (Xyl)1 (Ser)1 <=> (Gal)2 (GlcA)1 (GlcNAc)1 (Xyl)1 (Ser)1. UDP-N-acetyl-D-glucosamine + G00157 <=> UDP + G00162 (R05930, EC 2.4.1.223). Catalysed by alpha-1,4-N-acetylglucosaminyltransferase EXTL3: botv (122415563).
2. (Gal)2 (GlcA)1 (GlcNAc)1 (Xyl)1 (Ser)1 <=> (Gal)2 (GlcA)2 (GlcNAc)1 (Xyl)1 (Ser)1. UDP-D-glucuronate + G00162 <=> UDP + G00163 (R05935, EC 2.4.1.225). Catalysed by glucuronyl/N-acetylglucosaminyl transferase EXT1: ttv (122409842); glucuronyl/N-acetylglucosaminyl transferase EXT2: sotv (122407576).
3. (Gal)2 (GlcA)2 (GlcNAc)1 (Xyl)1 (Ser)1 <=> (Gal)2 (GlcA)2 (GlcNAc)2 (Xyl)1 (Ser)1. UDP-N-acetyl-D-glucosamine + G00163 <=> UDP + G00164 (R05936, EC 2.4.1.224). Catalysed by alpha-1,4-N-acetylglucosaminyltransferase EXTL3: botv.

Proline biosynthesis, glutamate => proline (module M00015, complete in this genome)
1. L-Glutamate <=> L-Glutamyl 5-phosphate. ATP + L-Glutamate <=> ADP + L-Glutamyl 5-phosphate (R00239, EC 2.7.2.11). Catalysed by delta-1-pyrroline-5-carboxylate synthetase: P5CS (122405994).
2. L-Glutamyl 5-phosphate <=> L-Glutamate 5-semialdehyde. L-Glutamate 5-semialdehyde + Orthophosphate + NADP+ <=> L-Glutamyl 5-phosphate + NADPH + H+ (R03313, EC 1.2.1.41). Catalysed by delta-1-pyrroline-5-carboxylate synthetase: P5CS.
3. L-Glutamate 5-semialdehyde <=> (S)-1-Pyrroline-5-carboxylate. L-Glutamate 5-semialdehyde <=> (S)-1-Pyrroline-5-carboxylate + H2O (R03314). Non-enzymatic.
4. (S)-1-Pyrroline-5-carboxylate <=> L-Proline. Reaction R01251 (P5cr, 122409544), as in step 3 of module M00972.

Acylglycerol degradation (module M00098, complete in this genome)
1. Triacylglycerol <=> 1,2-Diacyl-sn-glycerol. Triacylglycerol + H2O <=> 1,2-Diacyl-sn-glycerol + Fatty acid (R02250, EC 3.1.1.3). Catalysed by pancreatic triacylglycerol lipase: 122409938, 122414745, 122418190, 122419191; pancreatic lipase-related protein 1: 122406197, 122419022.
2. 1,2-Diacyl-sn-glycerol <=> 1-Acylglycerol. 1,2-Diacyl-sn-glycerol + H2O <=> 1-Acylglycerol + Fatty acid (R02687, EC 3.1.1.3). Catalysed by pancreatic triacylglycerol lipase: 122409938, 122414745, 122418190, 122419191; pancreatic lipase-related protein 1: 122406197, 122419022.
3. 1-Acylglycerol <=> Glycerol. 1-Acylglycerol + H2O <=> Glycerol + Fatty acid (R01351, EC 3.1.1.23). Catalysed by abhydrolase domain-containing protein 16A: 122416815.

UDP-Glc biosynthesis, Glc => UDP-Glc (module M00549, complete in this genome)
1. alpha-D-Glucose <=> alpha-D-Glucose 6-phosphate. Reaction R01786 (Hex-A, 122409533), as in step 1 of module M00001.
2. alpha-D-Glucose 6-phosphate <=> D-Glucose 1-phosphate. D-Glucose 1-phosphate <=> alpha-D-Glucose 6-phosphate (R00959, EC 5.4.2.2). Catalysed by phosphoglucomutase: Pgm1 (122408009); phosphoglucomutase / phosphopentomutase: Pgm2a (122412210).
3. D-Glucose 1-phosphate <=> UDP-glucose. UTP + D-Glucose 1-phosphate <=> Diphosphate + UDP-glucose (R00289, EC 2.7.7.9). Catalysed by UTP--glucose-1-phosphate uridylyltransferase: UGP (122417152).

Phosphatidylcholine (PC) biosynthesis, choline => PC (module M00090, complete in this genome)
1. Choline <=> Choline phosphate. ATP + Choline <=> ADP + Choline phosphate (R01021, EC 2.7.1.32). Catalysed by choline/ethanolamine kinase: 122419538.
2. Choline phosphate <=> CDP-choline. CTP + Choline phosphate <=> Diphosphate + CDP-choline (R01890, EC 2.7.7.15). Catalysed by choline-phosphate cytidylyltransferase: 122410719.
3. CDP-choline <=> Phosphatidylcholine. CDP-choline + 1,2-Diacyl-sn-glycerol <=> CMP + Phosphatidylcholine (R01321, EC 2.7.8.2). Catalysed by choline/ethanolamine phosphotransferase: bbc (122406659).

Phosphatidylethanolamine (PE) biosynthesis, ethanolamine => PE (module M00092, complete in this genome)
1. Ethanolamine <=> Ethanolamine phosphate. ATP + Ethanolamine <=> ADP + Ethanolamine phosphate (R01468, EC 2.7.1.82). Catalysed by ethanolamine kinase: eas (122407211); choline/ethanolamine kinase: 122419538.
2. Ethanolamine phosphate <=> CDP-ethanolamine. CTP + Ethanolamine phosphate <=> Diphosphate + CDP-ethanolamine (R02038, EC 2.7.7.14). Catalysed by ethanolamine-phosphate cytidylyltransferase: Pect (122414484).
3. CDP-ethanolamine <=> Phosphatidylethanolamine. CDP-ethanolamine + 1,2-Diacyl-sn-glycerol <=> CMP + Phosphatidylethanolamine (R02057, EC 2.7.8.1). Catalysed by ethanolaminephosphotransferase: 122412655; choline/ethanolamine phosphotransferase: bbc.

Lipoic acid biosynthesis, animals and bacteria, octanoyl-ACP => dihydrolipoyl-H => dihydrolipoyl-E2 (module M00883, complete in this genome)
1. Octanoyl-[acp] <=> [Glycine cleavage system H]-N6-octanoyl-L-lysine. Octanoyl-[acp] + Glycine cleavage system H <=> [Glycine cleavage system H]-N6-octanoyl-L-lysine + Acyl-carrier protein (R12428, EC 2.3.1.181). Catalysed by lipoyl(octanoyl) transferase 2: Lipt2 (122419010).
2. [Glycine cleavage system H]-N6-octanoyl-L-lysine <=> Dihydrolipoylprotein. [Glycine cleavage system H]-N6-octanoyl-L-lysine + [Fe-S] cluster scaffold protein carrying a [4Fe-4S]2+ cluster + 2 S-Adenosyl-L-methionine + 2 Reduced [2Fe-2S] ferredoxin + 8 H+ <=> Dihydrolipoylprotein + [Fe-S] cluster scaffold protein + 2 Hydrogen sulfide + 4 Fe2+ + 2 L-Methionine + 2 5'-Deoxyadenosine + 2 Oxidized [2Fe-2S] ferredoxin (R12424, EC 2.8.1.8). Catalysed by lipoyl synthase: Las (122405792).
3. Dihydrolipoylprotein <=> Enzyme N6-(dihydrolipoyl)lysine. Dihydrolipoylprotein + Lipoyl-carrier protein E2 <=> Glycine cleavage system H + Enzyme N6-(dihydrolipoyl)lysine (R12432, EC 2.3.1.204). Catalysed by lipoyltransferase 1: Lipt1 (122411563).

GDP-Man biosynthesis, Man => GDP-Man (module M01015, complete in this genome)
1. D-Mannose <=> D-Mannose 6-phosphate. ATP + D-Mannose <=> ADP + D-Mannose 6-phosphate (R01326, EC 2.7.1.1). Catalysed by hexokinase: Hex-A, 122409533.
2. D-Mannose 6-phosphate <=> D-Mannose 1-phosphate (R01818, EC 5.4.2.8). Catalysed by phosphomannomutase: Pmm2 (122414060).
3. D-Mannose 1-phosphate <=> GDP-mannose. GTP + D-Mannose 1-phosphate <=> Diphosphate + GDP-mannose (R00885, EC 2.7.7.13). Catalysed by mannose-1-phosphate guanylyltransferase: Gmppb (122409763), Gmppa (122412373).

Polyamine biosynthesis, arginine => ornithine => putrescine (module M00134, complete in this genome)
1. L-Arginine <=> L-Ornithine. L-Arginine + H2O <=> L-Ornithine + Urea (R00551, EC 3.5.3.1). Catalysed by arginase: arg (122415605).
2. L-Ornithine <=> Putrescine. L-Ornithine <=> Putrescine + CO2 (R00670, EC 4.1.1.17). Catalysed by ornithine decarboxylase: 122412036, 122412577.

GABA biosynthesis, eukaryotes, putrescine => GABA (module M00135, complete in this genome)
1. Putrescine <=> N-Acetylputrescine. Reaction R01156. No gene is listed for this step.
2. N-Acetylputrescine <=> N4-Acetylaminobutanal. N-Acetylputrescine + H2O + Oxygen <=> N4-Acetylaminobutanal + Ammonia + Hydrogen peroxide (R04025, EC 1.4.3.4). Catalysed by monoamine oxidase: shps (122418405).
3. N4-Acetylaminobutanal <=> 4-Acetamidobutanoate. N4-Acetylaminobutanal + NAD+ + H2O <=> 4-Acetamidobutanoate + NADH + H+ (R05050, EC 1.2.1.3). Catalysed by aldehyde dehydrogenase (NAD+): Aldh, 122415823, 122416038, 122416060; aldehyde dehydrogenase family 7 member A1: Aldh7A1 (122410048).
4. 4-Acetamidobutanoate <=> 4-Aminobutanoate. Reaction R01987. No gene is listed for this step.

Glutathione biosynthesis, glutamate => glutathione (module M00118, complete in this genome)
1. L-Glutamate <=> gamma-L-Glutamyl-L-cysteine. ATP + L-Glutamate + L-Cysteine <=> ADP + Orthophosphate + gamma-L-Glutamyl-L-cysteine (R00894, EC 6.3.2.2). Catalysed by glutamate---cysteine ligase catalytic subunit: Gclc (122417916); glutamate---cysteine ligase regulatory subunit: Gclm (122412238).
2. gamma-L-Glutamyl-L-cysteine <=> Glutathione. ATP + gamma-L-Glutamyl-L-cysteine + Glycine <=> ADP + Orthophosphate + Glutathione (R00497, EC 6.3.2.3). Catalysed by glutathione synthase: 122405726, 122412207.

Sphingosine degradation (module M00100, complete in this genome)
1. Sphingosine <=> Sphingosine 1-phosphate. Sphingosine + ATP <=> Sphingosine 1-phosphate + ADP (R01926, EC 2.7.1.91). Catalysed by sphingosine kinase: Sk2 (122410489).
2. Sphingosine 1-phosphate <=> Ethanolamine phosphate. Sphingosine 1-phosphate <=> Ethanolamine phosphate + Hexadecenal (R06516, EC 4.1.2.27). Catalysed by sphinganine-1-phosphate aldolase: Sply (122414735).

Glycogen degradation, glycogen => glucose-6P (module M00855, complete in this genome)
1. Starch <=> D-Glucose 1-phosphate. Starch + Orthophosphate <=> Amylose + D-Glucose 1-phosphate (R02111, EC 2.4.1.1). Catalysed by glycogen phosphorylase: GlyP (122412474); glycogen debranching enzyme: 122415397.
2. D-Glucose 1-phosphate <=> D-Glucose 6-phosphate (R08639, EC 5.4.2.2). Catalysed by phosphoglucomutase: Pgm1.

GDP-L-Fuc biosynthesis, GDP-Man => GDP-L-Fuc (module M01016, complete in this genome)
1. GDP-mannose <=> GDP-4-dehydro-6-deoxy-D-mannose. GDP-mannose <=> GDP-4-dehydro-6-deoxy-D-mannose + H2O (R00888, EC 4.2.1.47). Catalysed by GDPmannose 4,6-dehydratase: Gmd (122417502).
2. GDP-4-dehydro-6-deoxy-D-mannose <=> GDP-L-fucose. GDP-L-fucose + NADP+ <=> GDP-4-dehydro-6-deoxy-D-mannose + NADPH + H+ (R05692, EC 1.1.1.271). Catalysed by GDP-L-fucose synthase: Gmer (122419531).

Lysine degradation, lysine => saccharopine => acetoacetyl-CoA (module M00032, partly present)
1. L-Lysine <=> N6-(L-1,3-Dicarboxypropyl)-L-lysine. N6-(L-1,3-Dicarboxypropyl)-L-lysine + NADP+ + H2O <=> L-Lysine + 2-Oxoglutarate + NADPH + H+ (R00716, EC 1.5.1.8). Catalysed by alpha-aminoadipic semialdehyde synthase: LKRSDH (122408775).
2. N6-(L-1,3-Dicarboxypropyl)-L-lysine <=> L-2-Aminoadipate 6-semialdehyde. N6-(L-1,3-Dicarboxypropyl)-L-lysine + NAD+ + H2O <=> L-Glutamate + L-2-Aminoadipate 6-semialdehyde + NADH + H+ (R02313, EC 1.5.1.9). Catalysed by alpha-aminoadipic semialdehyde synthase: LKRSDH.
3. L-2-Aminoadipate 6-semialdehyde <=> L-2-Aminoadipate. L-2-Aminoadipate 6-semialdehyde + NAD+ + H2O <=> L-2-Aminoadipate + NADH + H+ (R03102, EC 1.2.1.31). Catalysed by aldehyde dehydrogenase family 7 member A1: Aldh7A1. Alternatively: L-2-Aminoadipate 6-semialdehyde + NADP+ + H2O <=> L-2-Aminoadipate + NADPH + H+ (R03103, EC 1.2.1.31). Catalysed by aldehyde dehydrogenase family 7 member A1: Aldh7A1.
4. L-2-Aminoadipate <=> 2-Oxoadipate. L-2-Aminoadipate + 2-Oxoglutarate <=> 2-Oxoadipate + L-Glutamate (R01939, EC 2.6.1.39). Catalysed by kynurenine/2-aminoadipate aminotransferase: 122405741, 122409859, 122414829.
5. 2-Oxoadipate + Enzyme N6-(lipoyl)lysine => [Dihydrolipoyllysine-residue succinyltransferase] S-glutaryldihydrolipoyllysine. 2-Oxoadipate + Enzyme N6-(lipoyl)lysine <=> [Dihydrolipoyllysine-residue succinyltransferase] S-glutaryldihydrolipoyllysine + CO2 (R01940, EC 1.2.4.-). Catalysed by 2-oxoadipate dehydrogenase E1 component: 122410401. Alternatively: 2-Oxoadipate + Thiamin diphosphate <=> 4-Carboxy-1-hydroxybutyryl-ThPP + CO2 (R13166, EC 1.2.4.-). Catalysed by 2-oxoadipate dehydrogenase E1 component: 122410401. Then: 4-Carboxy-1-hydroxybutyryl-ThPP + Enzyme N6-(lipoyl)lysine <=> [Dihydrolipoyllysine-residue succinyltransferase] S-glutaryldihydrolipoyllysine + Thiamin diphosphate (R13167, EC 1.2.4.-). Catalysed by 2-oxoadipate dehydrogenase E1 component: 122410401.
6. [Dihydrolipoyllysine-residue succinyltransferase] S-glutaryldihydrolipoyllysine => Glutaryl-CoA. Glutaryl-CoA + Enzyme N6-(dihydrolipoyl)lysine <=> CoA + [Dihydrolipoyllysine-residue succinyltransferase] S-glutaryldihydrolipoyllysine (R02571, EC 2.3.1.61). Catalysed by 2-oxoglutarate dehydrogenase E2 component (dihydrolipoamide succinyltransferase): 122408648.
- Alternative to steps 5-6: 2-Oxoadipate <=> Glutaryl-CoA. 2-Oxoadipate + CoA + NAD+ <=> Glutaryl-CoA + CO2 + NADH + H+ (R01933, EC 1.2.1.-). Catalysed by dihydrolipoyl dehydrogenase: 122413503; 2-oxoglutarate dehydrogenase E2 component (dihydrolipoamide succinyltransferase): 122408648; 2-oxoadipate dehydrogenase E1 component: 122410401.
7. New starting compound: Enzyme N6-(dihydrolipoyl)lysine <=> Enzyme N6-(lipoyl)lysine. Reaction R07618 (122413503), as in step 6 of module M00009.
8. From the product of step 6: Glutaryl-CoA <=> Crotonoyl-CoA. Glutaryl-CoA + Electron-transferring flavoprotein <=> Crotonoyl-CoA + Reduced electron-transferring flavoprotein + CO2 (R02488, EC 1.3.8.6). Catalysed by glutaryl-CoA dehydrogenase: 122415622.
9. Crotonoyl-CoA <=> (S)-3-Hydroxybutanoyl-CoA. Reaction R03026 (Echs1, Mtpalpha), as in step 26 of module M00087.
10. (S)-3-Hydroxybutanoyl-CoA <=> Acetoacetyl-CoA. Reaction R01975. No gene is listed for this step.

GPI-anchor biosynthesis, core oligosaccharide (module M00065, partly present)
1. 1-Phosphatidyl-D-myo-inositol <=> (GlcNAc)1 (Ino-P)1. UDP-N-acetyl-D-glucosamine + 1-Phosphatidyl-D-myo-inositol <=> UDP + G00143 (R05916, EC 2.4.1.198). Catalysed by phosphatidylinositol N-acetylglucosaminyltransferase subunit A: PIG-A (122413729); phosphatidylinositol N-acetylglucosaminyltransferase subunit C: PIG-C (122417721); phosphatidylinositol N-acetylglucosaminyltransferase subunit Q: PIG-Q (122415283).
2. (GlcNAc)1 (Ino-P)1 <=> (GlcN)1 (Ino-P)1. G00143 + H2O <=> G00144 + Acetate (R05917, EC 3.5.1.89). Catalysed by N-acetylglucosaminylphosphatidylinositol deacetylase: PIG-L (122419366).
3. (GlcN)1 (Ino-P)1 <=> (GlcN)1 (Ino(acyl)-P)1. G00144 + Palmitoyl-CoA <=> G00145 + CoA (R05918, EC 2.3.-.-). Catalysed by glucosaminylphosphatidylinositol acyltransferase: 122418053.
4. (GlcN)1 (Ino(acyl)-P)1 <=> (GlcN)1 (Ino(acyl)-P)1 (Man)1. Dolichyl phosphate D-mannose + G00145 <=> Dolichyl phosphate + G00146 (R05919, EC 2.4.1.-). Catalysed by GPI mannosyltransferase 1 subunit M: PIG-M (122413343); GPI mannosyltransferase 1 subunit X: 122409460.
5. (GlcN)1 (Ino(acyl)-P)1 (Man)1 <=> (GlcN)1 (Ino(acyl)-P)1 (Man)2. G00146 + Dolichyl phosphate D-mannose <=> G13128 + Dolichyl phosphate (R12350, EC 2.4.1.-). Catalysed by GPI mannosyltransferase 2: PIG-V (122411917).
6. (GlcN)1 (Ino(acyl)-P)1 (Man)2 <=> (GlcN)1 (Ino(acyl)-P)1 (Man)2 (EtN)1 (P)1. G13128 + Phosphatidylethanolamine <=> G00148 + 1,2-Diacyl-sn-glycerol (R12351, EC 2.7.-.-). Catalysed by GPI ethanolamine phosphate transferase 1: PIG-N (122408739).
7. (GlcN)1 (Ino(acyl)-P)1 (Man)2 (EtN)1 (P)1 <=> (GlcN)1 (Ino(acyl)-P)1 (Man)3 (EtN)1 (P)1. Dolichyl phosphate D-mannose + G00148 <=> Dolichyl phosphate + G00149 (R05922, EC 2.4.1.-). Catalysed by GPI mannosyltransferase 3: PIG-B (122408699).
8. (GlcN)1 (Ino(acyl)-P)1 (Man)3 (EtN)1 (P)1 <=> (GlcN)1 (Ino(acyl)-P)1 (Man)3 (EtN)2 (P)2. Phosphatidylethanolamine + G00149 <=> 1,2-Diacyl-sn-glycerol + G13044 (R08107, EC 2.7.-.-). Catalysed by GPI ethanolamine phosphate transferase 2/3 subunit F: PIG-F (122411571); GPI ethanolamine phosphate transferase 3 subunit O: PIG-O (122418284).
9. (GlcN)1 (Ino(acyl)-P)1 (Man)3 (EtN)2 (P)2 <=> (GlcN)1 (Ino(acyl)-P)1 (Man)3 (EtN)3 (P)3. Phosphatidylethanolamine + G13044 <=> 1,2-Diacyl-sn-glycerol + G13152 (R12702, EC 2.7.-.-). Catalysed by GPI ethanolamine phosphate transferase 2/3 subunit F: PIG-F; ethanolamine phosphate transferase 2 subunit G: PIG-G (122414195).

Tetrahydrofolate biosynthesis, GTP => THF (module M00126, partly present)
1. GTP <=> Formamidopyrimidine nucleoside triphosphate. Reaction R00428 (Pu), as in step 1 of module M00842.
2. Formamidopyrimidine nucleoside triphosphate <=> 2,5-Diaminopyrimidine nucleoside triphosphate. Reaction R05046 (Pu), as in step 2 of module M00842.
3. 2,5-Diaminopyrimidine nucleoside triphosphate <=> 2,5-Diamino-6-(5'-triphosphoryl-3',4'-trihydroxy-2'-oxopentyl)-amino-4-oxopyrimidine. Reaction R05048 (Pu), as in step 3 of module M00842.
4. 2,5-Diamino-6-(5'-triphosphoryl-3',4'-trihydroxy-2'-oxopentyl)-amino-4-oxopyrimidine <=> 7,8-Dihydroneopterin 3'-triphosphate. Reaction R04639 (Pu), as in step 4 of module M00842.
5. 7,8-Dihydroneopterin 3'-triphosphate <=> Dihydroneopterin phosphate. Reaction R04638. No gene is listed for this step.
6. Dihydroneopterin phosphate <=> 7,8-Dihydroneopterin. Reaction R04621. No gene is listed for this step.
- Alternative to steps 5-6: 7,8-Dihydroneopterin 3'-triphosphate <=> 7,8-Dihydroneopterin. 7,8-Dihydroneopterin 3'-triphosphate + 3 H2O <=> 7,8-Dihydroneopterin + 3 Orthophosphate (R04620, EC 3.1.3.1). Catalysed by alkaline phosphatase: 122407485, 122409257, 122413324, 122414878.
7. 7,8-Dihydroneopterin <=> 6-(Hydroxymethyl)-7,8-dihydropterin. Reaction R03504. No gene is listed for this step.
8. 6-(Hydroxymethyl)-7,8-dihydropterin <=> 6-Hydroxymethyl-7,8-dihydropterin diphosphate. Reaction R03503. No gene is listed for this step.
9. From the product of step 7: 6-(Hydroxymethyl)-7,8-dihydropterin <=> Dihydropteroate. Reaction R03066. No gene is listed for this step.
10. From the product of step 8: 6-Hydroxymethyl-7,8-dihydropterin diphosphate <=> Dihydropteroate. Reaction R03067. No gene is listed for this step.
11. Dihydropteroate <=> Dihydrofolate. ATP + Dihydropteroate + L-Glutamate <=> ADP + Orthophosphate + Dihydrofolate (R02237, EC 6.3.2.17). Catalysed by folylpolyglutamate synthase: Fpgs1 (122410703).
12. Dihydrofolate <=> Tetrahydrofolate. Tetrahydrofolate + NAD+ <=> Dihydrofolate + NADH + H+ (R00936, EC 1.5.1.3). Catalysed by dihydrofolate reductase: Dhfr (122418555). Alternatively: Tetrahydrofolate + NADP+ <=> Dihydrofolate + NADPH + H+ (R00939, EC 1.5.1.3). Catalysed by dihydrofolate reductase: Dhfr.

Methionine salvage pathway (module M00034, partly present)
1. L-Methionine <=> S-Adenosyl-L-methionine. Reaction R00177 (Sam-S), as in step 1 of module M00035.
2. S-Adenosyl-L-methionine <=> S-Adenosylmethioninamine. S-Adenosyl-L-methionine + H+ <=> S-Adenosylmethioninamine + CO2 (R00178, EC 4.1.1.50). Catalysed by S-adenosylmethionine decarboxylase: SamDC (122412855).
3. S-Adenosylmethioninamine <=> 5'-Methylthioadenosine. S-Adenosylmethioninamine + Putrescine <=> 5'-Methylthioadenosine + Spermidine (R01920, EC 2.5.1.16). Catalysed by spermidine synthase: SpdS (122414206).
4. 5'-Methylthioadenosine <=> 5-Methylthio-D-ribose. Reaction R01401. No gene is listed for this step.
5. 5-Methylthio-D-ribose <=> S-Methyl-5-thio-D-ribose 1-phosphate. Reaction R04143. No gene is listed for this step.
- Alternative to steps 4-5: 5'-Methylthioadenosine <=> S-Methyl-5-thio-D-ribose 1-phosphate. 5'-Methylthioadenosine + Orthophosphate <=> Adenine + S-Methyl-5-thio-D-ribose 1-phosphate (R01402, EC 2.4.2.28). Catalysed by 5'-methylthioadenosine phosphorylase: Mtap (122412273).
6. S-Methyl-5-thio-D-ribose 1-phosphate <=> S-Methyl-5-thio-D-ribulose 1-phosphate (R04420, EC 5.3.1.23). Catalysed by methylthioribose-1-phosphate isomerase: 122418923.
7. S-Methyl-5-thio-D-ribulose 1-phosphate <=> 2,3-Diketo-5-methylthiopentyl-1-phosphate. S-Methyl-5-thio-D-ribulose 1-phosphate <=> 2,3-Diketo-5-methylthiopentyl-1-phosphate + H2O (R07392, EC 4.2.1.109). Catalysed by methylthioribulose-1-phosphate dehydratase: 122414972.
8. 2,3-Diketo-5-methylthiopentyl-1-phosphate <=> 2-Hydroxy-3-keto-5-methylthiopentenyl-1-phosphate. Reaction R07393. No gene is listed for this step.
9. 2-Hydroxy-3-keto-5-methylthiopentenyl-1-phosphate <=> 1,2-Dihydroxy-5-(methylthio)pent-1-en-3-one. Reaction R07394. No gene is listed for this step.
10. 1,2-Dihydroxy-5-(methylthio)pent-1-en-3-one <=> 4-Methylthio-2-oxobutanoic acid. 1,2-Dihydroxy-5-(methylthio)pent-1-en-3-one + Oxygen <=> 4-Methylthio-2-oxobutanoic acid + Formate (R07364, EC 1.13.11.54). Catalysed by 1,2-dihydroxy-3-keto-5-methylthiopentene dioxygenase: Adi1 (122416228).
11. 4-Methylthio-2-oxobutanoic acid <=> L-Methionine. 4-Methylthio-2-oxobutanoic acid + L-Glutamate <=> L-Methionine + 2-Oxoglutarate (R07396, EC 2.6.1.5). Catalysed by tyrosine aminotransferase: Tat.

Photorespiration (module M00532, partly present)
1. D-Ribulose 1,5-bisphosphate <=> 2-Phosphoglycolate + 3-Phospho-D-glycerate. Reaction R03140. No gene is listed for this step.
2. 2-Phosphoglycolate <=> Glycolate. Reaction R01334. No gene is listed for this step.
3. Glycolate + Oxygen <=> Glyoxylate + Hydrogen peroxide (R00475, EC 1.1.3.15). Catalysed by (S)-2-hydroxy-acid oxidase: Hao (122411273).
4. Hydrogen peroxide => Oxygen. 2 Hydrogen peroxide <=> Oxygen + 2 H2O (R00009, EC 1.11.1.6). Catalysed by catalase: Cat (122412829).
5. From the product of step 3: Glyoxylate + L-Glutamate <=> 2-Oxoglutarate + Glycine. Glycine + 2-Oxoglutarate <=> Glyoxylate + L-Glutamate (R00372, EC 2.6.1.44). Catalysed by alanine-glyoxylate transaminase / (R)-3-amino-2-methylpropionate-pyruvate transaminase: 122414127; alanine-glyoxylate transaminase / serine-glyoxylate transaminase / serine-pyruvate transaminase: Agxt (122414508).
